Glyoxylate and dicarboxylate metabolism - Saccharolobus islandicus Y.N.15.51
KEGG pathway sin00630
Organism: Saccharolobus islandicus Y.N.15.51 (Prokaryotes > Archaea > Thermoproteota > Saccharolobus)
Projected from a reference pathway through KEGG orthologs, so not all of it need apply to this organism.
Class: Metabolism > Carbohydrate metabolism

[Glyoxylate cycle (module M00012, complete in this genome)]
Step 1: Acetyl-CoA + Oxaloacetate <=> Citrate. Citrate + CoA <=> Acetyl-CoA + H2O + Oxaloacetate (R00351, EC 2.3.3.1). Catalysed by citrate synthase: YN1551_3088.
Step 2: Citrate <=> cis-Aconitate. Citrate <=> cis-Aconitate + H2O (R01325, EC 4.2.1.3). Catalysed by aconitate hydratase: YN1551_1731, YN1551_2083.
Step 3: cis-Aconitate <=> Isocitrate. Isocitrate <=> cis-Aconitate + H2O (R01900, EC 4.2.1.3). Catalysed by aconitate hydratase: YN1551_1731, YN1551_2083.
Step 4: Isocitrate => Glyoxylate. Isocitrate <=> Succinate + Glyoxylate (R00479, EC 4.1.3.1). Catalysed by isocitrate/methylisocitrate lyase: YN1551_2349.
Step 5: Acetyl-CoA + Glyoxylate <=> (S)-Malate. (S)-Malate + CoA <=> Acetyl-CoA + H2O + Glyoxylate (R00472, EC 2.3.3.9). Catalysed by malate synthase: YN1551_2350.
Step 6: (S)-Malate <=> Oxaloacetate. (S)-Malate + NAD+ <=> Oxaloacetate + NADH + H+ (R00342, EC 1.1.1.37). Catalysed by malate dehydrogenase: YN1551_3092.

[Propanoyl-CoA metabolism, propanoyl-CoA => succinyl-CoA (module M00741, complete in this genome)]
Step 1: Propanoyl-CoA => (S)-Methylmalonyl-CoA. ATP + Propanoyl-CoA + HCO3- <=> ADP + Orthophosphate + (S)-Methylmalonyl-CoA (R01859, EC 6.4.1.3). Catalysed by acetyl-CoA/propionyl-CoA carboxylase: YN1551_2862; acetyl-CoA/propionyl-CoA carboxylase: YN1551_2860; biotin carboxyl carrier protein: YN1551_2861.
Step 2: (S)-Methylmalonyl-CoA => (R)-Methylmalonyl-CoA. (R)-Methylmalonyl-CoA <=> (S)-Methylmalonyl-CoA (R02765, EC 5.1.99.1). Catalysed by methylmalonyl-CoA/ethylmalonyl-CoA epimerase: YN1551_2823.
Step 3: (R)-Methylmalonyl-CoA <=> Succinyl-CoA (R00833, EC 5.4.99.2). Catalysed by methylmalonyl-CoA mutase, N-terminal domain: YN1551_2822; methylmalonyl-CoA mutase, C-terminal domain: YN1551_0076.

[Further reactions]
  Acetyl-CoA => Acetoacetyl-CoA. 2 Acetyl-CoA <=> CoA + Acetoacetyl-CoA (R00238, EC 2.3.1.9). Catalysed by acetyl-CoA C-acetyltransferase: YN1551_0321, YN1551_1246, YN1551_1856, YN1551_1857, YN1551_2034, YN1551_2779, YN1551_2980, YN1551_3050.
  (R)-3-Hydroxybutanoyl-CoA => Crotonoyl-CoA. (R)-3-Hydroxybutanoyl-CoA <=> Crotonoyl-CoA + H2O (R03027, EC 4.2.1.55). Catalysed by 3-hydroxybutyryl-CoA dehydratase: YN1551_1789, YN1551_2032.
  (2S)-Ethylmalonyl-CoA <=> (2R)-Ethylmalonyl-CoA (R09979, EC 5.1.99.1). Catalysed by methylmalonyl-CoA/ethylmalonyl-CoA epimerase: YN1551_2823.
  2-Phosphoglycolate => Glycolate. 2-Phosphoglycolate + H2O <=> Glycolate + Orthophosphate (R01334, EC 3.1.3.18). Catalysed by phosphoglycolate phosphatase: YN1551_0763.
  Glycolate + Oxygen <=> Glyoxylate + Hydrogen peroxide (R00475, EC 1.1.3.15). Catalysed by glycolate dehydrogenase FAD-linked subunit: YN1551_0571, YN1551_2671.
  Glyoxylate + L-Glutamate => 2-Oxoglutarate + Glycine. Glycine + 2-Oxoglutarate <=> Glyoxylate + L-Glutamate (R00372, EC 2.6.1.-). Catalysed by 2-aminoadipate transaminase: YN1551_0773.
  Glyoxylate => Glycine. L-Alanine + Glyoxylate <=> Pyruvate + Glycine (R00369, EC 2.6.1.-). Catalysed by 2-aminoadipate transaminase: YN1551_0773.
  Glycine => L-Serine. 5,10-Methylenetetrahydrofolate + Glycine + H2O <=> Tetrahydrofolate + L-Serine (R00945, EC 2.1.2.1). Catalysed by glycine hydroxymethyltransferase: YN1551_1249.
  Glycine => Ammonia. Glycine + Tetrahydrofolate + NAD+ <=> 5,10-Methylenetetrahydrofolate + Ammonia + CO2 + NADH + H+ (R01221, EC 1.4.1.27). Catalysed by glycine cleavage system P protein (glycine dehydrogenase) subunit 1: YN1551_1560; glycine cleavage system P protein (glycine dehydrogenase) subunit 2: YN1551_1559; dihydrolipoyl dehydrogenase: YN1551_1757, YN1551_2049, YN1551_3112; glycine cleavage system T protein (aminomethyltransferase): YN1551_1561; glycine cleavage system H protein: YN1551_1562, YN1551_1697, YN1551_1740.
  Formate <=> CO2. Formate + NAD+ <=> H+ + CO2 + NADH (R00519, EC 1.17.1.9). Catalysed by formate dehydrogenase major subunit: YN1551_0286, YN1551_1662.
  Glycolate => Glyoxylate. Glycolate + Acceptor <=> Glyoxylate + Reduced acceptor (R00476, EC 1.1.99.14). Catalysed by glycolate dehydrogenase FAD-linked subunit: YN1551_0571, YN1551_2671.
  L-Glutamate => L-Glutamine. ATP + L-Glutamate + Ammonia <=> ADP + Orthophosphate + L-Glutamine (R00253, EC 6.3.1.2). Catalysed by glutamine synthetase: YN1551_1072, YN1551_2839, YN1551_3117.
  D-Glycerate => 2-Phospho-D-glycerate. D-Glycerate + ATP <=> 2-Phospho-D-glycerate + ADP (R08572, EC 2.7.1.165). Catalysed by glycerate 2-kinase: YN1551_1361.
  Acetate => Acetyl-CoA. ATP + Acetate + CoA <=> AMP + Diphosphate + Acetyl-CoA (R00235, EC 6.2.1.1). Catalysed by acetyl-CoA synthetase: YN1551_0033, YN1551_0311, YN1551_1859, YN1551_1878, YN1551_2023, YN1551_2027, YN1551_2356, YN1551_2368.

[Modules complete in this genome]
  Glyoxylate cycle (M00012)
  Propanoyl-CoA metabolism, propanoyl-CoA => succinyl-CoA (M00741)
  Glycine cleavage system (M00621)
